AGORA2 Escherichia coli KTE105: Cholesterol metabolism
Organism: Escherichia coli KTE105
5 reactions and 4 genes.

reaction | equation | compartment | EC | gene rule | PMID
Dimethylallyltranstransferase | Dimethylallyl diphosphate + Isopentenyl diphosphate -> Geranyl diphosphate + Diphosphate | cytosol | 2.5.1.1 | WI7_RS20800 and WI7_RS06755 and unknown genes | -
Geranyltranstransferase | Geranyl diphosphate + Isopentenyl diphosphate -> Farnesyl diphosphate + Diphosphate | cytosol | 2.5.1.10 | (WI7_RS20800 and unknown gene and WI7_RS06755 and unknown gene) or WI7_RS20800 | -
Farnesyltranstransferase | Farnesyl diphosphate + Isopentenyl diphosphate -> 2-trans,6-trans,10-trans-geranylgeranyl diphosphate(3-) + Diphosphate | cytosol | 2.5.1.29 | WI7_RS06755 | -
Farnesyltranstransferase (Trans, Trans, Cis-Geranylgeranyl Diphosphate-Generating) | Farnesyl diphosphate + Isopentenyl diphosphate -> Diphosphate + trans,trans,cis-Geranylgeranyl diphosphate | cytosol | 2.5.1.- | WI7_RS21920 | -
Squalene epoxidase (nad[c]) | H+ + NADH + O2 + squalene -> (S)-2,3-epoxysqualene + H2O + NAD+ | cytosol | - | WP_001547048.1 | -